242230.3 (emmamglass/ProbioticsAndWomensHealth): fatty acid beta-oxidation II (peroxisome)
Organism: Eggerthella sinensis
3 reactions and 11 genes.
The model file names no subsystems; reactions are grouped by the subsystem or pathway that their identifiers have in BiGG, VMH, KEGG or MetaCyc, so a group may be only a fragment of its pathway.
Identifiers like ank:AnaeK_2192 are KEGG genes, often of other species, which seem to stand in for this genome's matching genes.

1. Acyl-Coa Oxidase, EC 1.3.3.6
   Hexanoyl-CoA + O2 → H2O2 + (2E)-Hexenoyl-CoA  (cytosol)
   Genes: ank:AnaeK_2192 or haln:B4589_006335 or shum:STHU_08880 or mmal:CKJ54_03855 or nag:AArcMg_1327 or fnu:FN1424 or bsol:FSW04_22450 or vim:GWK91_11775 or kyr:CVV65_07825 or ctc:CTC_01387 or rpt:Rpal_2429

2. Acyl-Coa Oxidase, EC 1.3.3.6
   Myristoyl-CoA + O2 → H2O2 + (2E)-Tetradecenoyl-CoA  (cytosol)
   Genes: haln:B4589_006335 or mmal:CKJ54_03855 or nag:AArcMg_1327 or bsol:FSW04_22450 or kyr:CVV65_07825 or rpt:Rpal_2429

3. Acyl-Coa Oxidase, EC 1.3.3.6
   O2 + Palmitoyl-CoA → H2O2 + (2E)-Hexadecenoyl-CoA  (cytosol)
   Genes: haln:B4589_006335 or mmal:CKJ54_03855 or nag:AArcMg_1327 or bsol:FSW04_22450 or kyr:CVV65_07825 or rpt:Rpal_2429